Exopolysaccharide biosynthesis - Acinetobacter sp. NyZ410
KEGG pathway acny00543
Organism: Acinetobacter sp. NyZ410 (Prokaryotes > Bacteria > other Gammaproteobacteria > Acinetobacter)
Genes are placed on KEGG's reference pathway by orthology. The organism may not use every step.
Only part of this genome's gene assignments is listed here.
Class: Metabolism > Glycan biosynthesis and metabolism

Extracellular polysaccharides or exopolysaccharides (EPS) are diverse macromolecules synthesized by microorganisms and secreted into the surrounding environment. Major parts of biofilms for bacterial communities are formed by exopolysaccharides, such as colonic acid, alginate, Psl polysaccharide, poly-N-acetyl-glucosamine and vibrio polysaccharide. Other examples of EPSs include amylovoran and stewartan in plant-pathogenic bacteria, as well as industrially used xanthan.

Genes
- pgaC (MTO68_04755): poly-beta-1,6-N-acetyl-D-glucosamine synthase [K11936; EC 2.4.1.-]
